Pathway: Fatty acid metabolism - Bacillus weihaiensis
KEGG pathway bwh01212
Organism: Bacillus weihaiensis (Prokaryotes > Bacteria > Bacilli > Bacillus)
Projected from a reference pathway through KEGG orthologs, so not all of it need apply to this organism.
Class: Pathway map

[Fatty acid biosynthesis, elongation (module M00083, complete in this genome)]
1) Acetyl-[acyl-carrier protein] + Malonyl-[acyl-carrier protein] => Acetoacetyl-[acp]. Acetyl-[acyl-carrier protein] + Malonyl-[acyl-carrier protein] <=> Acetoacetyl-[acp] + CO2 + Acyl-carrier protein (R04355, EC 2.3.1.179). Catalysed by 3-oxoacyl-[acyl-carrier-protein] synthase II: A9C19_08745, A9C19_14930, A9C19_16385.
2) Acetoacetyl-[acp] => (3R)-3-Hydroxybutanoyl-[acyl-carrier protein]. (3R)-3-Hydroxybutanoyl-[acyl-carrier protein] + NADP+ <=> Acetoacetyl-[acp] + NADPH + H+ (R04533, EC 1.1.1.100). Catalysed by 3-oxoacyl-[acyl-carrier protein] reductase: A9C19_03730, fabG (A9C19_04670), A9C19_09425, A9C19_09930, fabG (A9C19_10755), A9C19_11270, A9C19_12550, A9C19_16915.
3) (3R)-3-Hydroxybutanoyl-[acyl-carrier protein] => But-2-enoyl-[acyl-carrier protein]. (3R)-3-Hydroxybutanoyl-[acyl-carrier protein] <=> But-2-enoyl-[acyl-carrier protein] + H2O (R04428, EC 4.2.1.59). Catalysed by 3-hydroxyacyl-[acyl-carrier-protein] dehydratase: A9C19_00860, A9C19_16695.
4) But-2-enoyl-[acyl-carrier protein] => Butyryl-[acp]. Butyryl-[acp] + NAD+ <=> But-2-enoyl-[acyl-carrier protein] + NADH + H+ (R04429, EC 1.3.1.9). Catalysed by enoyl-[acyl-carrier protein] reductase I: A9C19_14740. Alternatively: Butyryl-[acp] + NADP+ <=> But-2-enoyl-[acyl-carrier protein] + NADPH + H+ (R04430, EC 1.3.1.10, 1.3.1.104). Catalysed by enoyl-[acyl-carrier protein] reductase I: A9C19_14740; enoyl-[acyl-carrier protein] reductase III: A9C19_16770.
5) Butyryl-[acp] + Malonyl-[acyl-carrier protein] => 3-Oxohexanoyl-[acp]. Butyryl-[acp] + Malonyl-[acyl-carrier protein] <=> 3-Oxohexanoyl-[acp] + CO2 + Acyl-carrier protein (R04952, EC 2.3.1.179). Catalysed by 3-oxoacyl-[acyl-carrier-protein] synthase II: A9C19_08745, A9C19_14930, A9C19_16385.
6) 3-Oxohexanoyl-[acp] => (3R)-3-Hydroxyhexanoyl-[acyl-carrier protein]. (3R)-3-Hydroxyhexanoyl-[acyl-carrier protein] + NADP+ <=> 3-Oxohexanoyl-[acp] + NADPH + H+ (R04953, EC 1.1.1.100). Catalysed by 3-oxoacyl-[acyl-carrier protein] reductase: A9C19_03730, fabG, A9C19_09425, A9C19_09930, A9C19_11270, A9C19_12550, A9C19_16915.
7) (3R)-3-Hydroxyhexanoyl-[acyl-carrier protein] => trans-Hex-2-enoyl-[acp]. (3R)-3-Hydroxyhexanoyl-[acyl-carrier protein] <=> trans-Hex-2-enoyl-[acp] + H2O (R04954, EC 4.2.1.59). Catalysed by 3-hydroxyacyl-[acyl-carrier-protein] dehydratase: A9C19_00860, A9C19_16695.
8) trans-Hex-2-enoyl-[acp] => Hexanoyl-[acp]. Hexanoyl-[acp] + NAD+ <=> trans-Hex-2-enoyl-[acp] + NADH + H+ (R04955, EC 1.3.1.9). Catalysed by enoyl-[acyl-carrier protein] reductase I: A9C19_14740. Alternatively: Hexanoyl-[acp] + NADP+ <=> trans-Hex-2-enoyl-[acp] + NADPH + H+ (R04956, EC 1.3.1.10, 1.3.1.104). Catalysed by enoyl-[acyl-carrier protein] reductase I: A9C19_14740; enoyl-[acyl-carrier protein] reductase III: A9C19_16770.
9) Hexanoyl-[acp] + Malonyl-[acyl-carrier protein] => 3-Oxooctanoyl-[acp]. Hexanoyl-[acp] + Malonyl-[acyl-carrier protein] <=> 3-Oxooctanoyl-[acp] + CO2 + Acyl-carrier protein (R04957, EC 2.3.1.179). Catalysed by 3-oxoacyl-[acyl-carrier-protein] synthase II: A9C19_08745, A9C19_14930, A9C19_16385.
10) 3-Oxooctanoyl-[acp] => (3R)-3-Hydroxyoctanoyl-[acyl-carrier protein]. (3R)-3-Hydroxyoctanoyl-[acyl-carrier protein] + NADP+ <=> 3-Oxooctanoyl-[acp] + NADPH + H+ (R04536, EC 1.1.1.100). Catalysed by 3-oxoacyl-[acyl-carrier protein] reductase: A9C19_03730, fabG, A9C19_09425, A9C19_09930, A9C19_11270, A9C19_12550, A9C19_16915.
11) (3R)-3-Hydroxyoctanoyl-[acyl-carrier protein] => trans-Oct-2-enoyl-[acp]. (3R)-3-Hydroxyoctanoyl-[acyl-carrier protein] <=> trans-Oct-2-enoyl-[acp] + H2O (R04537, EC 4.2.1.59). Catalysed by 3-hydroxyacyl-[acyl-carrier-protein] dehydratase: A9C19_00860, A9C19_16695.
12) trans-Oct-2-enoyl-[acp] => Octanoyl-[acp]. Octanoyl-[acp] + NAD+ <=> trans-Oct-2-enoyl-[acp] + NADH + H+ (R04958, EC 1.3.1.9). Catalysed by enoyl-[acyl-carrier protein] reductase I: A9C19_14740. Alternatively: Octanoyl-[acp] + NADP+ <=> trans-Oct-2-enoyl-[acp] + NADPH + H+ (R04959, EC 1.3.1.10, 1.3.1.104). Catalysed by enoyl-[acyl-carrier protein] reductase I: A9C19_14740; enoyl-[acyl-carrier protein] reductase III: A9C19_16770.
13) Octanoyl-[acp] + Malonyl-[acyl-carrier protein] => 3-Oxodecanoyl-[acp]. Octanoyl-[acp] + Malonyl-[acyl-carrier protein] <=> 3-Oxodecanoyl-[acp] + CO2 + Acyl-carrier protein (R04960, EC 2.3.1.179). Catalysed by 3-oxoacyl-[acyl-carrier-protein] synthase II: A9C19_08745, A9C19_14930, A9C19_16385.
14) 3-Oxodecanoyl-[acp] => (3R)-3-Hydroxydecanoyl-[acyl-carrier protein]. (3R)-3-Hydroxydecanoyl-[acyl-carrier protein] + NADP+ <=> 3-Oxodecanoyl-[acp] + NADPH (R04534, EC 1.1.1.100). Catalysed by 3-oxoacyl-[acyl-carrier protein] reductase: A9C19_03730, fabG, A9C19_09425, A9C19_09930, A9C19_11270, A9C19_12550, A9C19_16915.
15) (3R)-3-Hydroxydecanoyl-[acyl-carrier protein] => trans-Dec-2-enoyl-[acp]. (3R)-3-Hydroxydecanoyl-[acyl-carrier protein] <=> trans-Dec-2-enoyl-[acp] + H2O (R04535, EC 4.2.1.59). Catalysed by 3-hydroxyacyl-[acyl-carrier-protein] dehydratase: A9C19_00860, A9C19_16695.
16) trans-Dec-2-enoyl-[acp] => Decanoyl-[acp]. Decanoyl-[acp] + NAD+ <=> trans-Dec-2-enoyl-[acp] + NADH + H+ (R04961, EC 1.3.1.9). Catalysed by enoyl-[acyl-carrier protein] reductase I: A9C19_14740. Alternatively: Decanoyl-[acp] + NADP+ <=> trans-Dec-2-enoyl-[acp] + NADPH + H+ (R04962, EC 1.3.1.10, 1.3.1.104). Catalysed by enoyl-[acyl-carrier protein] reductase I: A9C19_14740; enoyl-[acyl-carrier protein] reductase III: A9C19_16770.
17) Decanoyl-[acp] + Malonyl-[acyl-carrier protein] => 3-Oxododecanoyl-[acp]. Decanoyl-[acp] + Malonyl-[acyl-carrier protein] <=> 3-Oxododecanoyl-[acp] + CO2 + Acyl-carrier protein (R04963, EC 2.3.1.179). Catalysed by 3-oxoacyl-[acyl-carrier-protein] synthase II: A9C19_08745, A9C19_14930, A9C19_16385.
18) 3-Oxododecanoyl-[acp] => (3R)-3-Hydroxydodecanoyl-[acyl-carrier protein]. (3R)-3-Hydroxydodecanoyl-[acyl-carrier protein] + NADP+ <=> 3-Oxododecanoyl-[acp] + NADPH + H+ (R04964, EC 1.1.1.100). Catalysed by 3-oxoacyl-[acyl-carrier protein] reductase: A9C19_03730, fabG, A9C19_09425, A9C19_09930, A9C19_11270, A9C19_12550, A9C19_16915.
19) (3R)-3-Hydroxydodecanoyl-[acyl-carrier protein] => trans-Dodec-2-enoyl-[acp]. (3R)-3-Hydroxydodecanoyl-[acyl-carrier protein] <=> trans-Dodec-2-enoyl-[acp] + H2O (R04965, EC 4.2.1.59). Catalysed by 3-hydroxyacyl-[acyl-carrier-protein] dehydratase: A9C19_00860, A9C19_16695.
20) trans-Dodec-2-enoyl-[acp] => Dodecanoyl-[acyl-carrier protein]. Dodecanoyl-[acyl-carrier protein] + NAD+ <=> trans-Dodec-2-enoyl-[acp] + NADH + H+ (R04724, EC 1.3.1.9). Catalysed by enoyl-[acyl-carrier protein] reductase I: A9C19_14740. Alternatively: Dodecanoyl-[acyl-carrier protein] + NADP+ <=> trans-Dodec-2-enoyl-[acp] + NADPH + H+ (R04725, EC 1.3.1.10, 1.3.1.104). Catalysed by enoyl-[acyl-carrier protein] reductase I: A9C19_14740; enoyl-[acyl-carrier protein] reductase III: A9C19_16770.
21) Dodecanoyl-[acyl-carrier protein] + Malonyl-[acyl-carrier protein] => 3-Oxotetradecanoyl-[acp]. Dodecanoyl-[acyl-carrier protein] + Malonyl-[acyl-carrier protein] <=> 3-Oxotetradecanoyl-[acp] + CO2 + Acyl-carrier protein (R04726, EC 2.3.1.179). Catalysed by 3-oxoacyl-[acyl-carrier-protein] synthase II: A9C19_08745, A9C19_14930, A9C19_16385.
22) 3-Oxotetradecanoyl-[acp] => (3R)-3-Hydroxytetradecanoyl-[acyl-carrier protein]. (3R)-3-Hydroxytetradecanoyl-[acyl-carrier protein] + NADP+ <=> 3-Oxotetradecanoyl-[acp] + NADPH + H+ (R04566, EC 1.1.1.100). Catalysed by 3-oxoacyl-[acyl-carrier protein] reductase: A9C19_03730, fabG, A9C19_09425, A9C19_09930, A9C19_11270, A9C19_12550, A9C19_16915.
23) (3R)-3-Hydroxytetradecanoyl-[acyl-carrier protein] => trans-Tetradec-2-enoyl-[acp]. (3R)-3-Hydroxytetradecanoyl-[acyl-carrier protein] <=> trans-Tetradec-2-enoyl-[acp] + H2O (R04568, EC 4.2.1.59). Catalysed by 3-hydroxyacyl-[acyl-carrier-protein] dehydratase: A9C19_00860, A9C19_16695.
24) trans-Tetradec-2-enoyl-[acp] => Tetradecanoyl-[acp]. Tetradecanoyl-[acp] + NAD+ <=> trans-Tetradec-2-enoyl-[acp] + NADH + H+ (R04966, EC 1.3.1.9). Catalysed by enoyl-[acyl-carrier protein] reductase I: A9C19_14740. Alternatively: Tetradecanoyl-[acp] + NADP+ <=> trans-Tetradec-2-enoyl-[acp] + NADPH + H+ (R04967, EC 1.3.1.10, 1.3.1.104). Catalysed by enoyl-[acyl-carrier protein] reductase I: A9C19_14740; enoyl-[acyl-carrier protein] reductase III: A9C19_16770.
25) Tetradecanoyl-[acp] + Malonyl-[acyl-carrier protein] => 3-Oxohexadecanoyl-[acp]. Tetradecanoyl-[acp] + Malonyl-[acyl-carrier protein] <=> 3-Oxohexadecanoyl-[acp] + CO2 + Acyl-carrier protein (R04968, EC 2.3.1.179). Catalysed by 3-oxoacyl-[acyl-carrier-protein] synthase II: A9C19_08745, A9C19_14930, A9C19_16385.
26) 3-Oxohexadecanoyl-[acp] => (3R)-3-Hydroxypalmitoyl-[acyl-carrier protein]. (3R)-3-Hydroxypalmitoyl-[acyl-carrier protein] + NADP+ <=> 3-Oxohexadecanoyl-[acp] + NADPH + H+ (R04543, EC 1.1.1.100). Catalysed by 3-oxoacyl-[acyl-carrier protein] reductase: A9C19_03730, fabG, A9C19_09425, A9C19_09930, A9C19_11270, A9C19_12550, A9C19_16915.
27) (3R)-3-Hydroxypalmitoyl-[acyl-carrier protein] => trans-Hexadec-2-enoyl-[acp]. (3R)-3-Hydroxypalmitoyl-[acyl-carrier protein] <=> trans-Hexadec-2-enoyl-[acp] + H2O (R04544, EC 4.2.1.59). Catalysed by 3-hydroxyacyl-[acyl-carrier-protein] dehydratase: A9C19_00860, A9C19_16695.
28) trans-Hexadec-2-enoyl-[acp] => Hexadecanoyl-[acp]. Hexadecanoyl-[acp] + NAD+ <=> trans-Hexadec-2-enoyl-[acp] + NADH + H+ (R04969, EC 1.3.1.9). Catalysed by enoyl-[acyl-carrier protein] reductase I: A9C19_14740. Alternatively: Hexadecanoyl-[acp] + NADP+ <=> trans-Hexadec-2-enoyl-[acp] + NADPH + H+ (R04970, EC 1.3.1.10, 1.3.1.104). Catalysed by enoyl-[acyl-carrier protein] reductase I: A9C19_14740; enoyl-[acyl-carrier protein] reductase III: A9C19_16770.

[beta-Oxidation (module M00087, complete in this genome)]
1) Palmitoyl-CoA => trans-Hexadec-2-enoyl-CoA. Palmitoyl-CoA + FAD <=> trans-Hexadec-2-enoyl-CoA + FADH2 (R01279, EC 1.3.8.7). Catalysed by acyl-CoA dehydrogenase: A9C19_12520.
2) trans-Hexadec-2-enoyl-CoA <=> (S)-3-Hydroxyhexadecanoyl-CoA. (S)-3-Hydroxyhexadecanoyl-CoA <=> trans-Hexadec-2-enoyl-CoA + H2O (R04738, EC 4.2.1.17). Catalysed by enoyl-CoA hydratase: A9C19_04975.
3) (S)-3-Hydroxyhexadecanoyl-CoA <=> 3-Oxopalmitoyl-CoA. (S)-3-Hydroxyhexadecanoyl-CoA + NAD+ <=> 3-Oxopalmitoyl-CoA + NADH + H+ (R04737, EC 1.1.1.35). Catalysed by 3-hydroxyacyl-CoA dehydrogenase: A9C19_02785.
4) 3-Oxopalmitoyl-CoA <=> Tetradecanoyl-CoA + Acetyl-CoA. Tetradecanoyl-CoA + Acetyl-CoA <=> CoA + 3-Oxopalmitoyl-CoA (R03991, EC 2.3.1.16). Catalysed by acetyl-CoA acyltransferase: A9C19_02790.
5) Tetradecanoyl-CoA => trans-Tetradec-2-enoyl-CoA. Tetradecanoyl-CoA + FAD <=> trans-Tetradec-2-enoyl-CoA + FADH2 (R03990, EC 1.3.8.7). Catalysed by acyl-CoA dehydrogenase: A9C19_12520.
6) trans-Tetradec-2-enoyl-CoA <=> (S)-3-Hydroxytetradecanoyl-CoA. (S)-3-Hydroxytetradecanoyl-CoA <=> trans-Tetradec-2-enoyl-CoA + H2O (R04740, EC 4.2.1.17). Catalysed by enoyl-CoA hydratase: A9C19_04975.
7) (S)-3-Hydroxytetradecanoyl-CoA <=> 3-Oxotetradecanoyl-CoA. (S)-3-Hydroxytetradecanoyl-CoA + NAD+ <=> 3-Oxotetradecanoyl-CoA + NADH (R04739, EC 1.1.1.35). Catalysed by 3-hydroxyacyl-CoA dehydrogenase: A9C19_02785.
8) 3-Oxotetradecanoyl-CoA <=> Lauroyl-CoA + Acetyl-CoA. Lauroyl-CoA + Acetyl-CoA <=> CoA + 3-Oxotetradecanoyl-CoA (R03858, EC 2.3.1.16). Catalysed by acetyl-CoA acyltransferase: A9C19_02790.
9) Lauroyl-CoA => 2-trans-Dodecenoyl-CoA. Lauroyl-CoA + FAD <=> 2-trans-Dodecenoyl-CoA + FADH2 (R03857, EC 1.3.8.7). Catalysed by acyl-CoA dehydrogenase: A9C19_12520.
10) 2-trans-Dodecenoyl-CoA <=> (S)-3-Hydroxydodecanoyl-CoA. (S)-3-Hydroxydodecanoyl-CoA <=> 2-trans-Dodecenoyl-CoA + H2O (R04170, EC 4.2.1.17). Catalysed by enoyl-CoA hydratase: A9C19_04975.
11) (S)-3-Hydroxydodecanoyl-CoA <=> 3-Oxododecanoyl-CoA. (S)-3-Hydroxydodecanoyl-CoA + NAD+ <=> 3-Oxododecanoyl-CoA + NADH + H+ (R04741, EC 1.1.1.35). Catalysed by 3-hydroxyacyl-CoA dehydrogenase: A9C19_02785.
12) 3-Oxododecanoyl-CoA <=> Decanoyl-CoA + Acetyl-CoA. Decanoyl-CoA + Acetyl-CoA <=> CoA + 3-Oxododecanoyl-CoA (R04742, EC 2.3.1.16). Catalysed by acetyl-CoA acyltransferase: A9C19_02790.
13) Decanoyl-CoA => trans-Dec-2-enoyl-CoA. Decanoyl-CoA + FAD <=> trans-Dec-2-enoyl-CoA + FADH2 (R04754, EC 1.3.8.7). Catalysed by acyl-CoA dehydrogenase: A9C19_12520.
14) trans-Dec-2-enoyl-CoA <=> (S)-Hydroxydecanoyl-CoA. (S)-Hydroxydecanoyl-CoA <=> trans-Dec-2-enoyl-CoA + H2O (R04744, EC 4.2.1.17). Catalysed by enoyl-CoA hydratase: A9C19_04975.
15) (S)-Hydroxydecanoyl-CoA <=> 3-Oxodecanoyl-CoA. (S)-Hydroxydecanoyl-CoA + NAD+ <=> 3-Oxodecanoyl-CoA + NADH + H+ (R04743, EC 1.1.1.35). Catalysed by 3-hydroxyacyl-CoA dehydrogenase: A9C19_02785.
16) 3-Oxodecanoyl-CoA <=> Octanoyl-CoA + Acetyl-CoA. Octanoyl-CoA + Acetyl-CoA <=> CoA + 3-Oxodecanoyl-CoA (R03778, EC 2.3.1.16). Catalysed by acetyl-CoA acyltransferase: A9C19_02790.
17) Octanoyl-CoA => trans-Oct-2-enoyl-CoA. Octanoyl-CoA + FAD <=> trans-Oct-2-enoyl-CoA + FADH2 (R03777, EC 1.3.8.7). Catalysed by acyl-CoA dehydrogenase: A9C19_12520.
18) trans-Oct-2-enoyl-CoA <=> (S)-3-Hydroxyoctanoyl-CoA. (S)-3-Hydroxyoctanoyl-CoA <=> trans-Oct-2-enoyl-CoA + H2O (R04746, EC 4.2.1.17). Catalysed by enoyl-CoA hydratase: A9C19_04975.
19) (S)-3-Hydroxyoctanoyl-CoA <=> 3-Oxooctanoyl-CoA. (S)-3-Hydroxyoctanoyl-CoA + NAD+ <=> 3-Oxooctanoyl-CoA + NADH + H+ (R04745, EC 1.1.1.35). Catalysed by 3-hydroxyacyl-CoA dehydrogenase: A9C19_02785.
20) 3-Oxooctanoyl-CoA <=> Hexanoyl-CoA + Acetyl-CoA. Hexanoyl-CoA + Acetyl-CoA <=> CoA + 3-Oxooctanoyl-CoA (R04747, EC 2.3.1.16). Catalysed by acetyl-CoA acyltransferase: A9C19_02790.
21) Hexanoyl-CoA => trans-Hex-2-enoyl-CoA. Hexanoyl-CoA + FAD <=> trans-Hex-2-enoyl-CoA + FADH2 (R04751, EC 1.3.8.1, 1.3.8.7). Catalysed by butyryl-CoA dehydrogenase: A9C19_00470; acyl-CoA dehydrogenase: A9C19_12520.
22) trans-Hex-2-enoyl-CoA <=> (S)-Hydroxyhexanoyl-CoA. Reaction R04749. No gene is listed for this step.
23) (S)-Hydroxyhexanoyl-CoA <=> 3-Oxohexanoyl-CoA. (S)-Hydroxyhexanoyl-CoA + NAD+ <=> 3-Oxohexanoyl-CoA + NADH + H+ (R04748, EC 1.1.1.35). Catalysed by 3-hydroxyacyl-CoA dehydrogenase: A9C19_02785.
24) 3-Oxohexanoyl-CoA <=> Butanoyl-CoA + Acetyl-CoA. Acetyl-CoA + Butanoyl-CoA <=> CoA + 3-Oxohexanoyl-CoA (R01177, EC 2.3.1.16, 2.3.1.9). Catalysed by acetyl-CoA C-acetyltransferase: A9C19_00455, A9C19_15235; acetyl-CoA acyltransferase: A9C19_02790.
25) Butanoyl-CoA <=> Crotonoyl-CoA. Butanoyl-CoA + FAD <=> FADH2 + Crotonoyl-CoA (R01175, EC 1.3.8.1, 1.3.8.7). Catalysed by butyryl-CoA dehydrogenase: A9C19_00470; acyl-CoA dehydrogenase: A9C19_12520.
26) Crotonoyl-CoA <=> (S)-3-Hydroxybutanoyl-CoA. (S)-3-Hydroxybutanoyl-CoA <=> Crotonoyl-CoA + H2O (R03026, EC 4.2.1.17). Catalysed by enoyl-CoA hydratase: A9C19_04975.
27) (S)-3-Hydroxybutanoyl-CoA <=> Acetoacetyl-CoA. (S)-3-Hydroxybutanoyl-CoA + NAD+ <=> Acetoacetyl-CoA + NADH + H+ (R01975, EC 1.1.1.35). Catalysed by 3-hydroxyacyl-CoA dehydrogenase: A9C19_02785.
28) Acetoacetyl-CoA <=> Acetyl-CoA. 2 Acetyl-CoA <=> CoA + Acetoacetyl-CoA (R00238, EC 2.3.1.16, 2.3.1.9). Catalysed by acetyl-CoA C-acetyltransferase: A9C19_00455, A9C19_15235; acetyl-CoA acyltransferase: A9C19_02790.

[Fatty acid biosynthesis, initiation (module M00082, complete in this genome)]
1) Acetyl-CoA => Malonyl-CoA. ATP + Acetyl-CoA + HCO3- <=> ADP + Orthophosphate + Malonyl-CoA (R00742, EC 6.4.1.2). Catalysed by acetyl-CoA carboxylase, biotin carboxylase subunit: A9C19_06650, A9C19_08855; acetyl-CoA carboxylase carboxyl transferase subunit alpha: A9C19_04740; acetyl-CoA carboxylase carboxyl transferase subunit beta: A9C19_04735; acetyl-CoA carboxylase biotin carboxyl carrier protein: A9C19_06645, A9C19_08835.
2) Malonyl-CoA => Malonyl-[acyl-carrier protein]. Malonyl-CoA + Acyl-carrier protein <=> CoA + Malonyl-[acyl-carrier protein] (R01626, EC 2.3.1.39). Catalysed by [acyl-carrier-protein] S-malonyltransferase: A9C19_11275.
3) From the substrate of step 1: Acetyl-CoA => Acetyl-[acyl-carrier protein]. Reaction R01624. No gene is listed for this step.
4) Acetyl-[acyl-carrier protein] + Malonyl-[acyl-carrier protein] => Acetoacetyl-[acp]. Reaction R04355 (A9C19_08745, A9C19_14930, A9C19_16385), as in step 1 of module M00083.
Alternative to steps 3-4: Acetyl-CoA + Malonyl-[acyl-carrier protein] => Acetoacetyl-[acp]. Acetyl-CoA + Malonyl-[acyl-carrier protein] <=> Acetoacetyl-[acp] + CoA + CO2 (R10707, EC 2.3.1.180). Catalysed by 3-oxoacyl-[acyl-carrier-protein] synthase III: A9C19_14935, A9C19_16925.

[Further reactions]
Hexadecanoic acid => Palmitoyl-CoA. ATP + Hexadecanoic acid + CoA <=> AMP + Palmitoyl-CoA + Diphosphate (R01280, EC 6.2.1.3). Catalysed by long-chain-fatty-acid---CoA ligase: A9C19_04965, A9C19_12510, A9C19_15340.
Hexadecanoyl-[acp] => 3-Oxostearoyl-[acp]. Hexadecanoyl-[acp] + Malonyl-[acyl-carrier protein] <=> 3-Oxostearoyl-[acp] + Acyl-carrier protein + CO2 (R07762, EC 2.3.1.179). Catalysed by 3-oxoacyl-[acyl-carrier-protein] synthase II: A9C19_08745, A9C19_14930, A9C19_16385.
3-Oxostearoyl-[acp] => (3R)-3-Hydroxyoctadecanoyl-[acyl-carrier protein]. 3-Oxostearoyl-[acp] + NADPH + H+ <=> (3R)-3-Hydroxyoctadecanoyl-[acyl-carrier protein] + NADP+ (R07763, EC 1.1.1.100). Catalysed by 3-oxoacyl-[acyl-carrier protein] reductase: A9C19_03730, fabG, A9C19_09425, A9C19_09930, A9C19_11270, A9C19_12550, A9C19_16915.
(3R)-3-Hydroxyoctadecanoyl-[acyl-carrier protein] => (2E)-Octadecenoyl-[acp]. (3R)-3-Hydroxyoctadecanoyl-[acyl-carrier protein] <=> (2E)-Octadecenoyl-[acp] + H2O (R07764, EC 2.3.1.-, 4.2.1.-). Catalysed by 3-hydroxyacyl-[acyl-carrier-protein] dehydratase: A9C19_00860, A9C19_16695.
(2E)-Octadecenoyl-[acp] => Octadecanoyl-[acyl-carrier protein]. (2E)-Octadecenoyl-[acp] + NADH + H+ <=> Octadecanoyl-[acyl-carrier protein] + NAD+ (R07765, EC 1.3.1.9). Catalysed by enoyl-[acyl-carrier protein] reductase I: A9C19_14740.

[Modules complete in this genome]
beta-Oxidation, acyl-CoA synthesis (M00086)
Fatty acid biosynthesis, initiation (M00082)
Fatty acid biosynthesis, elongation (M00083)
beta-Oxidation (M00087)
